Rhodopseudomonas palustris CGA009 (jmcamza/biotech-strains-gems): Murein Recycling
Organism: Rhodopseudomonas palustris CGA009
26 reactions and 19 genes.
The model file names no subsystems; reactions are grouped by the subsystem or pathway that their identifiers have in BiGG, VMH, KEGG or MetaCyc, so a group may be only a fragment of its pathway.

reaction | equation | compartment | EC | gene rule | PMID
Murein D,D-endopeptidase (murein5px4p) (periplasm) | H2O + Two disacharide linked murein units, pentapeptide crosslinked tetrapeptide (A2pm->D-ala) (middle of chain) => Two linked disacharide pentapeptide and tetrapeptide murein units (uncrosslinked, middle of chain) | periplasm | - | mepA | -
Murein D,D-endopeptidase (murein4px4px4p) (periplasm) | H2O + Three disacharide linked murein units (tetrapeptide crosslinked tetrapeptide (A2pm->D-ala) & tetrapeptide corsslinked tetrapeptide (A2pm->D-ala)) (middle of chain) => Three disacharide linked murein units (tetrapeptide crosslinked tetrapeptide (A2pm->D-ala), one uncrosslinked tetrapaptide) (middle of chain) | periplasm | - | mepA | -
Murein lytic transglycosylase (murein4px4p4p) (periplasm) | Three disacharide linked murein units (tetrapeptide crosslinked tetrapeptide (A2pm->D-ala), one uncrosslinked tetrapaptide) (middle of chain) => N-Acetyl-D-glucosamine(anhydrous)N-Acetylmuramyl-tetrapeptide + Two disacharide linked murein units, tetrapeptide corsslinked tetrapeptide (A2pm->D-ala) (middle of chain) | periplasm | - | WP_011155872.1 or WP_011156922.1 or I8G32_RS11465 or I8G32_RS12425 or I8G32_RS04590 | -
N-Acetyl-D-glucosamine(anhydrous)N-Acetylmuramyl-tetrapeptide amidase (periplasm) | N-Acetyl-D-glucosamine(anhydrous)N-Acetylmuramyl-tetrapeptide + H2O => L-alanine-D-glutamate-meso-2,6-diaminoheptanedioate-D-alanine + N-Acetyl-D-glucosamine(anhydrous)N-Acetylmuramic acid | periplasm | - | I8G32_RS12585 | -
GlcNAc-anhMurNAc transport in via proton symport (periplasm) | N-Acetyl-D-glucosamine(anhydrous)N-Acetylmuramic acid [periplasm] + H+ [periplasm] => N-Acetyl-D-glucosamine(anhydrous)N-Acetylmuramic acid [cytosol] + H+ [cytosol] | several | - | WP_085977324.1 | -
N-Acetyl-D-glucosamine(anhydrous)N-Acetylmuramyl beta -1,4-N-acetylglucosaminidase | N-Acetyl-D-glucosamine(anhydrous)N-Acetylmuramic acid + H2O => N-Acetyl-D-glucosamine + 1,6-anhydrous-N-Acetylmuramate | cytosol | - | nagZ | -
N-acetylglucosamine kinase | N-Acetyl-D-glucosamine + ATP => N-Acetyl-D-glucosamine 6-phosphate + ADP + H+ | cytosol | 2.7.1.59 | - | -
1,6-anhydrous-N-Acetylmuramate kinase | 1,6-anhydrous-N-Acetylmuramate + ATP + H2O => N-acetylmuramate 6-phosphate + ADP + H+ | cytosol | - | I8G32_RS12635 | -
GlcNAc-anhMurNAc tetrapeptide transport in via proton symport (periplasm) | N-Acetyl-D-glucosamine(anhydrous)N-Acetylmuramyl-tetrapeptide [periplasm] + H+ [periplasm] => N-Acetyl-D-glucosamine(anhydrous)N-Acetylmuramyl-tetrapeptide [cytosol] + H+ [cytosol] | several | - | WP_085977324.1 | -
N-Acetyl-D-glucosamine(anhydrous)N-Acetylmuramyl-tetrapeptide amidase | N-Acetyl-D-glucosamine(anhydrous)N-Acetylmuramyl-tetrapeptide + H2O => L-alanine-D-glutamate-meso-2,6-diaminoheptanedioate-D-alanine + N-Acetyl-D-glucosamine(anhydrous)N-Acetylmuramic acid | cytosol | - | I8G32_RS18225 | -
Tetrapeptide L,D-carboxypeptidase | L-alanine-D-glutamate-meso-2,6-diaminoheptanedioate-D-alanine + H2O => L-alanine-D-glutamate-meso-2,6-diaminoheptanedioate + D-Alanine | cytosol | - | - | -
L-alanyl-gamma-D-glutamyl-meso-diaminopimelate hydrolase | L-alanine-D-glutamate-meso-2,6-diaminoheptanedioate + H2O => Meso-2,6-Diaminoheptanedioate + L-alanine-D-glutamate | cytosol | - | - | -
L-alanyl-gamma-glutamate epimerase | L-alanine-D-glutamate <=> L-alanine-L-glutamate | cytosol | 5.1.1.20 | dgcA | -
L-alanyl-gamma-L-glutamate peptidase | L-alanine-L-glutamate + H2O => L-Alanine + L-Glutamate | cytosol | 3.4.13.18 | WP_042441134.1 | -
N-Acetyl-D-glucosamine(anhydrous)N-Acetylmuramyl-tetrapeptide beta -1,4-N-acetylglucosaminidase | N-Acetyl-D-glucosamine(anhydrous)N-Acetylmuramyl-tetrapeptide + H2O => N-Acetyl-D-glucosamine + 1,6-anhydrous-N-Acetylmuramyl-tetrapeptide | cytosol | - | nagZ | -
Anhydrous-N-Acetylmuramyl-tetrapeptide amidase | 1,6-anhydrous-N-Acetylmuramyl-tetrapeptide + H2O => L-alanine-D-glutamate-meso-2,6-diaminoheptanedioate-D-alanine + 1,6-anhydrous-N-Acetylmuramate | cytosol | - | I8G32_RS18225 | -
Murein D,D-endopeptidase (murein4px4p) (periplasm) | H2O + Two disacharide linked murein units, tetrapeptide corsslinked tetrapeptide (A2pm->D-ala) (middle of chain) => Two linked disacharide tetrapeptide murein units (uncrosslinked, middle of chain) | periplasm | - | mepA | -
Murein lytic transglycosylase (murein4p4p) (periplasm) | Two linked disacharide tetrapeptide murein units (uncrosslinked, middle of chain) => 2 N-Acetyl-D-glucosamine(anhydrous)N-Acetylmuramyl-tetrapeptide | periplasm | - | WP_011155872.1 or WP_011156922.1 or I8G32_RS11465 or I8G32_RS12425 or I8G32_RS04590 | -
Murein L,D-endopeptidase (murein5px3p) (periplasm) | H2O + Two disacharide linked murein units, pentapeptide corsslinked tripeptide (A2pm->A2pm) (middle of chain) => Two linked disacharide pentapeptide and tripeptide murein units (uncrosslinked, middle of chain) | periplasm | - | sppA or WP_011156055.1 or I8G32_RS12605 or I8G32_RS14590 or I8G32_RS22560 or WP_011159908.1 | -
Murein lytic transglycosylase (murein4p3p) (periplasm) | Two linked disacharide tetrapeptide and tripeptide murein units (uncrosslinked, middle of chain) => N-Acetyl-D-glucosamine(anhydrous)N-Acetylmuramyl-tripeptide + N-Acetyl-D-glucosamine(anhydrous)N-Acetylmuramyl-tetrapeptide | periplasm | - | WP_011155872.1 or WP_011156922.1 or I8G32_RS11465 or I8G32_RS12425 or I8G32_RS04590 | -
N-Acetyl-D-glucosamine(anhydrous)N-Acetylmuramyl-tripeptide amidase (periplasm) | N-Acetyl-D-glucosamine(anhydrous)N-Acetylmuramyl-tripeptide + H2O => L-alanine-D-glutamate-meso-2,6-diaminoheptanedioate + N-Acetyl-D-glucosamine(anhydrous)N-Acetylmuramic acid | periplasm | - | I8G32_RS12585 | -
GlcNAc-anhMurNAc tripeptide transport in via proton symport (periplasm) | N-Acetyl-D-glucosamine(anhydrous)N-Acetylmuramyl-tripeptide [periplasm] + H+ [periplasm] => N-Acetyl-D-glucosamine(anhydrous)N-Acetylmuramyl-tripeptide [cytosol] + H+ [cytosol] | several | - | WP_085977324.1 | -
N-Acetyl-D-glucosamine(anhydrous)N-Acetylmuramyl-tripeptide amidase | N-Acetyl-D-glucosamine(anhydrous)N-Acetylmuramyl-tripeptide + H2O => L-alanine-D-glutamate-meso-2,6-diaminoheptanedioate + N-Acetyl-D-glucosamine(anhydrous)N-Acetylmuramic acid | cytosol | - | I8G32_RS18225 | -
N-Acetyl-D-glucosamine(anhydrous)N-Acetylmuramyl-tripeptide beta -1,4-N-acetylglucosaminidase | N-Acetyl-D-glucosamine(anhydrous)N-Acetylmuramyl-tripeptide + H2O => N-Acetyl-D-glucosamine + 1,6-anhydrous-N-Acetylmuramyl-tripeptide | cytosol | - | nagZ | -
Anhydrous-N-Acetylmuramyl-tripeptide amidase | 1,6-anhydrous-N-Acetylmuramyl-tripeptide + H2O => L-alanine-D-glutamate-meso-2,6-diaminoheptanedioate + 1,6-anhydrous-N-Acetylmuramate | cytosol | - | I8G32_RS18225 | -
Murein lytic transglycosylase (murein3p3p) (periplasm) | Two linked disacharide tripeptide murein units (uncrosslinked, middle of chain) => 2 N-Acetyl-D-glucosamine(anhydrous)N-Acetylmuramyl-tripeptide | periplasm | - | WP_011155872.1 or WP_011156922.1 or I8G32_RS11465 or I8G32_RS12425 or I8G32_RS04590 | -

Genes: I8G32_RS18225, I8G32_RS12585, nagZ, WP_085977324.1, dgcA, I8G32_RS12635, WP_042441134.1, mepA, sppA, WP_011156055.1, I8G32_RS12605, I8G32_RS14590, I8G32_RS22560, WP_011159908.1, WP_011155872.1, WP_011156922.1, I8G32_RS11465, I8G32_RS12425, I8G32_RS04590